filtered-Reactions.tbl (DriesClose/Validation-PaRMMoSaHN): adenosine ribonucleotides de novo biosynthesis
Organism: an organism or community that the file does not name
5 reactions and 4 genes.

1. ATP:AMP phosphotransferase, EC 2.7.4.3
   H+ + ATP + AMP <=> 2 ADP  (cytosol)
   Genes: EABAIN_11480

2. IMP:L-aspartate ligase (GDP-forming), EC 6.3.4.4
   GTP + L-Aspartate + IMP => Phosphate + 2 H+ + GDP + Adenylosuccinate  (cytosol)
   Genes: EABAIN_10855

3. N6-(1,2-dicarboxyethyl)AMP AMP-lyase (fumarate-forming), EC 4.3.2.2
   Adenylosuccinate <=> AMP + Fumarate  (cytosol)
   Genes: EABAIN_08855

4. 1-(5'-Phosphoribosyl)-5-amino-4-(N-succinocarboxamide)-imidazole AMP-lyase, EC 4.3.2.2
   SAICAR <=> H+ + Fumarate + AICAR  (cytosol)
   Genes: EABAIN_08855

5. ATP:dAMP phosphotransferase, EC 2.7.4.3
   H+ + ATP + dAMP <=> ADP + dADP  (cytosol)
   Genes: EABAIN_10615 or EABAIN_11480

Genes: EABAIN_11480, EABAIN_08855, EABAIN_10855, EABAIN_10615